One carbon pool by folate in Rickettsia typhi str. B9991CWPP
Subsystem of Path2Models BMID000000141485, a genome-scale metabolic model of Rickettsia typhi str. B9991CWPP. It holds 9 reactions and 5 genes.
The model assigns no subsystems; reactions are grouped by the KEGG pathway of their KEGG reaction, so a group may be only a fragment of its pathway. Arrows are two-way because the pipeline did not curate directions.

- H(+) + (6R)-5,10-methylenetetrahydrofolate + dUMP + NADPH <=> dTMP + NADP(+) + (6S)-5,6,7,8-tetrahydrofolate in the intracellular. 5,10-methylenetetrahydrofolate,NADPH:dUMP C-methyltransferase (EC 2.1.1.148), encoded by RTB9991CWPP_01425.
- (6R)-5,10-methylenetetrahydrofolate + NADP(+) <=> (6R)-5,10-methenyltetrahydrofolate + NADPH in the intracellular. 5,10-methylenetetrahydrofolate:NADP+ oxidoreductase (EC 1.5.1.5), encoded by RTB9991CWPP_02445.
- H2O + (6R)-5,10-methenyltetrahydrofolate <=> H(+) + 10-formyltetrahydrofolate(2-) in the intracellular. 5,10-Methenyltetrahydrofolate 5-hydrolase (decyclizing) (EC 3.5.4.9, 6.3.4.3), encoded by RTB9991CWPP_02445.
- (6S)-5,6,7,8-tetrahydrofolate + N-formylmethionyl-tRNA(fMet) <=> 10-formyltetrahydrofolate(2-) + Met-tRNA(Met) in the intracellular. 10-Formyltetrahydrofolate:L-methionyl-tRNA N-formyltransferase (EC 2.1.2.9), encoded by RTB9991CWPP_00980.
- H(+) + ATP + 5-Formyltetrahydrofolate <=> H(+) + (6R)-5,10-methenyltetrahydrofolate + ADP + phosphate in the intracellular. 5-Formyltetrahydrofolate cyclo-ligase (ADP-forming) (EC 6.3.3.2), encoded by RTB9991CWPP_02210.
- (6R)-5,10-methylenetetrahydrofolate + NAD(+) <=> NADH(2-) + (6R)-5,10-methenyltetrahydrofolate in the intracellular. 5,10-methylenetetrahydrofolate:NAD+ oxidoreductase (EC 1.5.1.15, 1.5.1.5), encoded by RTB9991CWPP_02445.
- (6R)-5,10-methylenetetrahydrofolate + H2O + glycine <=> L-serine + (6S)-5,6,7,8-tetrahydrofolate in the intracellular. 5,10-Methylenetetrahydrofolate:glycine hydroxymethyltransferase (EC 2.1.2.1), encoded by RTB9991CWPP_03500.
- D-alanine zwitterion + (6R)-5,10-methylenetetrahydrofolate + H2O <=> 2-methylserine zwitterion + (6S)-5,6,7,8-tetrahydrofolate in the intracellular. 5,10-Methylenetetrahydrofolate:D-alanine 2-hydroxymethyltransferase (EC 2.1.2.7), encoded by RTB9991CWPP_03500.
- NH4(+) + dihydrolipoylprotein + (6R)-5,10-methylenetetrahydrofolate <=> (6S)-5,6,7,8-tetrahydrofolate + S(8)-aminomethyldihydrolipoylprotein in the intracellular. S-aminomethyldihydrolipoylprotein:(6S)-tetrahydrofolate aminomethyltransferase (ammonia-forming) (EC 2.1.2.10), encoded by RTB9991CWPP_03500.

Genes: RTB9991CWPP_01425, RTB9991CWPP_03500, RTB9991CWPP_02445, RTB9991CWPP_02210, RTB9991CWPP_00980